One subsystem of EMBL GEMs Acidobacterium capsulatum ATCC 51196, a genome-scale metabolic model of Acidobacterium capsulatum ATCC 51196: 64 reactions and 4 genes.
The model file names no subsystems; reactions are grouped by the subsystem or pathway that their identifiers have in BiGG, VMH, KEGG or MetaCyc, so a group may be only a fragment of its pathway.

1. Acetate transport via diffusion (extracellular to periplasm)
   Acetate [extracellular space] <-> Acetate [periplasm]
   Genes: WP_015896389.1 or WP_015896609.1

2. GlcNAc-anhMurNAc transport via diffusion (extracellular to periplasm)
   N-Acetyl-D-glucosamine(anhydrous)N-Acetylmuramic acid [extracellular space] <-> N-Acetyl-D-glucosamine(anhydrous)N-Acetylmuramic acid [periplasm]

3. Arsenite transport via diffusion (extracellular to periplasm)
   Arsenite [extracellular space] <-> Arsenite [periplasm]

4. Butanesulfonate transport via diffusion (extracellular to periplasm)
   Butanesulfonate [extracellular space] <-> Butanesulfonate [periplasm]
   Genes: WP_015896389.1 or WP_015896609.1

5. Butyrate transport via diffusion (extracellular to periplasm)
   Butyrate (n-C4:0) [extracellular space] <-> Butyrate (n-C4:0) [periplasm]
   Genes: WP_015896389.1 or WP_015896609.1

6. Calcium (Ca+2) transport via diffusion (extracellular to periplasm), EC 3.6.3.8
   Calcium [extracellular space] <-> Calcium [periplasm]
   Genes: WP_015896389.1 or WP_015896609.1

7. Cadmium (Cd+2) transport via diffusion (extracellular to periplasm)
   Cadmium [extracellular space] <-> Cadmium [periplasm]
   Genes: WP_015896389.1 or WP_015896609.1

8. Cellobiose transport transport via diffusion extracellular to periplasm
   Cellobiose [extracellular space] <-> Cellobiose [periplasm]
   Genes: WP_012680890.1

9. Cellobiose transport via permease
   Cellobiose [periplasm] -> Cellobiose [cytosol]

10. Chloride (Cl-1) transport via diffusion (extracellular to periplasm)
   Chloride [extracellular space] <-> Chloride [periplasm]
   Genes: WP_015896389.1 or WP_015896609.1

11. CO2 transport via diffusion (extracellular to periplasm)
   CO2 [extracellular space] <-> CO2 [periplasm]
   Genes: WP_015896389.1 or WP_015896609.1

12. Cobalt (Co+2) transport via diffusion (extracellular to periplasm)
   Co2+ [extracellular space] <-> Co2+ [periplasm]
   Genes: WP_015896389.1 or WP_015896609.1

13. L-carnitine transport via diffusion (extracellular to periplasm)
   L-Carnitine [extracellular space] <-> L-Carnitine [periplasm]

14. Copper (Cu+2) transport via diffusion (extracellular to periplasm)
   Cu2+ [extracellular space] <-> Cu2+ [periplasm]
   Genes: WP_015896389.1 or WP_015896609.1

15. Copper (Cu+1) transport via diffusion (extracellular to periplasm)
   Cu+ [extracellular space] <-> Cu+ [periplasm]
   Genes: WP_015896389.1 or WP_015896609.1

16. D-arabinose transport via diffusion (extracellular to periplasm)
   D Arabinose [extracellular space] <-> D Arabinose [periplasm]
   Genes: WP_012680890.1

17. Ethanesulfonate transport via diffusion (extracellular to periplasm)
   Ethanesulfonate [extracellular space] <-> Ethanesulfonate [periplasm]
   Genes: WP_015896389.1 or WP_015896609.1

18. Ethanol transport via diffusion (extracellular to periplasm)
   Ethanol [extracellular space] <-> Ethanol [periplasm]
   Genes: WP_015896389.1 or WP_015896609.1

19. Iron (II) transport via diffusion (extracellular to periplasm)
   Fe2+ [extracellular space] <-> Fe2+ [periplasm]
   Genes: WP_015896389.1 or WP_015896609.1

20. Iron (III) transport via diffusion (extracellular to periplasm)
   Fe3+ [extracellular space] <-> Fe3+ [periplasm]
   Genes: WP_015896389.1 or WP_015896609.1

21. Formate transport via diffusion (extracellular to periplasm)
   Formate [extracellular space] <-> Formate [periplasm]
   Genes: WP_015896389.1 or WP_015896609.1

22. L-fucose transport via diffusion (extracellular to periplasm)
   L-Fucose [extracellular space] <-> L-Fucose [periplasm]

23. Glycero-3-phosphoethanolamine transport via diffusion (extracellular to periplasm)
   Sn-Glycero-3-phosphoethanolamine [extracellular space] <-> Sn-Glycero-3-phosphoethanolamine [periplasm]

24. D-galactonate transport via diffusion (extracellular to periplasm)
   D-Galactonate [extracellular space] <-> D-Galactonate [periplasm]

25. D-galacturonate transport via diffusion (extracellular to periplasm)
   D-Galacturonate [extracellular space] <-> D-Galacturonate [periplasm]
   Genes: WP_015896389.1 or WP_015896609.1

26. Gamma-butyrobetaine transport via diffusion (extracellular to periplasm)
   Gamma-butyrobetaine [extracellular space] <-> Gamma-butyrobetaine [periplasm]

27. Glucose transport via diffusion (extracellular to periplasm)
   D-Glucose [extracellular space] <-> D-Glucose [periplasm]
   Genes: WP_015897297.1

28. D-glucuronat transport via diffusion (extracellular to periplasm)
   D-Glucuronate [extracellular space] <-> D-Glucuronate [periplasm]
   Genes: WP_015896389.1 or WP_015896609.1

29. Glycerol transport via diffusion (extracellular to periplasm)
   Glycerol [extracellular space] <-> Glycerol [periplasm]
   Genes: WP_015896389.1 or WP_015896609.1 or WP_015897297.1

30. H2O transport via diffusion (extracellular to periplasm)
   H2O [extracellular space] <-> H2O [periplasm]
   Genes: WP_015896389.1 or WP_015896609.1 (can also be spontaneous)

31. H2s transport via diffusion (extracellular to periplasm)
   Hydrogen sulfide [extracellular space] <-> Hydrogen sulfide [periplasm]

32. Hydrogen transport via diffusion (extracellular to periplasm)
   H2 [extracellular space] <-> H2 [periplasm]
   Genes: WP_015896389.1 or WP_015896609.1

33. Proton transport via diffusion (extracellular to periplasm)
   H+ [extracellular space] <-> H+ [periplasm]
   Genes: WP_015896389.1 or WP_015896609.1

34. Hypoxanthine transport via diffusion (extracellular to periplasm)
   Hypoxanthine [extracellular space] <-> Hypoxanthine [periplasm]
   Genes: WP_015896389.1 or WP_015896609.1

35. L-isoleucine transport via diffusion (extracellular to periplasm)
   L-Isoleucine [extracellular space] <-> L-Isoleucine [periplasm]
   Genes: WP_015896389.1 or WP_015896609.1

36. Isethionate transport via diffusion (extracellular to periplasm)
   Isethionic acid [extracellular space] <-> Isethionic acid [periplasm]
   Genes: WP_015896389.1 or WP_015896609.1

37. Potassium transport via diffusion (extracellular to periplasm)
   Potassium [extracellular space] <-> Potassium [periplasm]
   Genes: WP_015896389.1 or WP_015896609.1

38. Lactose transport via diffusion (extracellular to periplasm)
   Lactose [extracellular space] <-> Lactose [periplasm]

39. L-leucine transport via diffusion (extracellular to periplasm)
   L-Leucine [extracellular space] <-> L-Leucine [periplasm]
   Genes: WP_015896389.1 or WP_015896609.1

40. L-Lyxose transport via diffusion (extracellular to periplasm)
   L-Lyxose [extracellular space] <-> L-Lyxose [periplasm]

41. Melibiose transport via diffusion (extracellular to periplasm)
   Melibiose [extracellular space] <-> Melibiose [periplasm]

42. Methanol transport via diffusion (extracellular to periplasm)
   Methanol [extracellular space] <-> Methanol [periplasm]
   Genes: WP_015896389.1 or WP_015896609.1

43. Magnesium (Mg+2) transport via diffusion (extracellular to periplasm)
   Magnesium [extracellular space] <-> Magnesium [periplasm]
   Genes: WP_015896389.1 or WP_015896609.1

44. Manganese (Mn+2) transport via diffusion (extracellular to periplasm)
   Mn2+ [extracellular space] <-> Mn2+ [periplasm]
   Genes: WP_015896389.1 or WP_015896609.1

45. Methanesulfonate transport via diffusion (extracellular to periplasm)
   Methanesulfonate [extracellular space] <-> Methanesulfonate [periplasm]
   Genes: WP_015896389.1 or WP_015896609.1

46. Sodium transport via diffusion (extracellular to periplasm)
   Sodium [extracellular space] <-> Sodium [periplasm]
   Genes: WP_015896389.1 or WP_015896609.1

47. Ammonia transport via diffusion (extracellular to periplasm)
   Ammonium [extracellular space] <-> Ammonium [periplasm]
   Genes: WP_015896389.1 or WP_015896609.1 (can also be spontaneous)

48. Nickel transport via diffusion (extracellular to periplasm)
   Nickel [extracellular space] <-> Nickel [periplasm]
   Genes: WP_015896389.1 or WP_015896609.1

49. Nitrite transport via diffusion (extracellular to periplasm)
   Nitrite [extracellular space] <-> Nitrite [periplasm]
   Genes: WP_015896389.1 or WP_015896609.1

50. Nitrate transport via diffusion (extracellular to periplasm)
   Nitrate [extracellular space] <-> Nitrate [periplasm]
   Genes: WP_015896389.1 or WP_015896609.1

51. Phosphate transport via diffusion (extracellular to periplasm)
   Phosphate [extracellular space] <-> Phosphate [periplasm]
   Genes: WP_015896389.1 or WP_015896609.1

52. Propionate transport via diffusion
   Propionate (n-C3:0) [extracellular space] <-> Propionate (n-C3:0) [periplasm]
   Genes: WP_015896389.1 or WP_015896609.1

53. Putrescine transport via diffusion (extracellular to periplasm)
   Putrescine [extracellular space] <-> Putrescine [periplasm]

54. Pyruvate transport via diffusion (extracellular to periplasm)
   Pyruvate [extracellular space] <-> Pyruvate [periplasm]
   Genes: WP_015896389.1 or WP_015896609.1

55. Raffinose transport transport via diffusion extracellular to periplasm
   Raffinose [extracellular space] <-> Raffinose [periplasm]
   Genes: WP_012680890.1

56. L-rhamnose transport via diffusion (extracellular to periplasm)
   L-Rhamnose [extracellular space] <-> L-Rhamnose [periplasm]

57. Sulfite transport via diffusion (extracellular to periplasm)
   Sulfite [extracellular space] <-> Sulfite [periplasm]
   Genes: WP_015896389.1 or WP_015896609.1

58. Sulfate transport via diffusion (extracellular to periplasm)
   Sulfate [extracellular space] <-> Sulfate [periplasm]
   Genes: WP_015896389.1 or WP_015896609.1

59. Sulfoaceate transport via diffusion (extracellular to periplasm)
   Sulfoacetate [extracellular space] <-> Sulfoacetate [periplasm]
   Genes: WP_015896389.1 or WP_015896609.1

60. Taurine transport via diffusion (extracellular to periplasm)
   Taurine [extracellular space] <-> Taurine [periplasm]
   Genes: WP_015896389.1 or WP_015896609.1

61. Thiosulfate transport via diffusion (extracellular to periplasm)
   Thiosulfate [extracellular space] <-> Thiosulfate [periplasm]
   Genes: WP_015896389.1 or WP_015896609.1

62. L-valine transport via diffusion (extracellular to periplasm)
   L-Valine [extracellular space] <-> L-Valine [periplasm]
   Genes: WP_015896389.1 or WP_015896609.1

63. D-xylose transport via diffusion (extracellular to periplasm)
   D-Xylose [extracellular space] <-> D-Xylose [periplasm]

64. Zinc (Zn+2) transport via diffusion (extracellular to periplasm)
   Zinc [extracellular space] <-> Zinc [periplasm]
   Genes: WP_015896389.1 or WP_015896609.1

Genes: WP_015896389.1, WP_015896609.1, WP_012680890.1, WP_015897297.1

Subsystem: Transport, Outer Membrane Porin